Triacylglycerol Degradation TG(18:3(6Z,9Z,12Z)/22:0/20:1(11Z)) (SMP0013316, PW014180)

Organism: Arabidopsis thaliana
Category: Metabolite Pathway / Metabolic

Description
In higher plants, the primary seed storage reserve is triacylglycerol rather than carbohydrates. Thus, triacylglycerol degradation is an important pathway from which plants obtain energy for growth. First, triacylglycerol lipase, an enzyme localized to the oil body (storage vacuole) membrane, catalyzes the conversion of a triglyceride into a 1,2-diglyceride. Second, the predicted enzyme diglyceride lipase (coloured orange in the image) is theorized to catalyze the conversion of a 1,2-diglyceride iinto a 2-acylglycerol. Third, a 2-acylglycerol is spontaneously converted into a 1-monoglyceride. Fourth, acylhydrolase catalyzes the conversion of a 1-monoglyceride into glycerol. Fifth, glycerol kinase catalyzes the conversion of glycerol into glycerol 3-phosphate. Sixth, glycerol-3-phosphate dehydrogenase (coloured dark green in the image), localized to the mitochondrial inner membrane, catalyzes the conversion of glycerol 3-phosphate into glycerone phosphate.

Reactions and transport
1. Water + TG(18:3(6Z,9Z,12Z)/22:0/20:1(11Z)) => DG(18:3(6Z,9Z,12Z)/22:0/0:0) + Hydrogen Ion + 11Z-Eicosenoic acid; catalyst: triacylglycerol lipase (SDP1); EC 3.1.1.3
2. Water + DG(18:3(6Z,9Z,12Z)/22:0/0:0) => Gamma-Linolenic acid + MG(0:0/22:0/0:0) + Hydrogen Ion; catalyst: diglyceride lipase (?); EC 3.1.1.34/3.1.1.79
3. MG(0:0/22:0/0:0) => MG(22:0/0:0/0:0); spontaneous
4. Water + MG(22:0/0:0/0:0) => Glycerol + Hydrogen Ion + Behenic acid; catalyst: acylhydrolase (DSEL); EC 3.1.1.23
5. Glycerol + Adenosine triphosphate <=> Adenosine diphosphate + Hydrogen Ion + Glycerol 3-phosphate; catalyst: glycerol kinase (NHO1); EC 2.7.1.30
6. Transport: Glycerol 3-phosphate [Cytosol] => Glycerol 3-phosphate [Mitochondrial Inner Membrane]; transporter: glycerol 3-phosphate transporter (?)
7. Glycerol 3-phosphate + an electron-transfer quinone => Glycerone phosphate + electron-transfer quinol; catalyst: glycerol-3-phosphate dehydrogenase (SDP6); EC 1.1.5.3

Linked pathways
diacylglycerol and triacylglycerol biosynthesis via TG(18:3(6Z,9Z,12Z)/22:0/20:1(11Z))

Proteins
glycerol kinase (NHO1, Q9M8L4); acylhydrolase (DSEL, O49523); glycerol 3-phosphate transporter (?, Z0Z000); glycerol-3-phosphate dehydrogenase (SDP6, Q9SS48); diglyceride lipase (?, Z0Z000); triacylglycerol lipase (SDP1, Q9LZA6)

Metabolites
11Z-Eicosenoic acid; Adenosine diphosphate; Adenosine triphosphate; Behenic acid; DG(18:3(6Z,9Z,12Z)/22:0/0:0); Gamma-Linolenic acid; Glycerol; Glycerol 3-phosphate; Glycerone phosphate; Hydrogen Ion; MG(0:0/22:0/0:0); MG(22:0/0:0/0:0); TG(18:3(6Z,9Z,12Z)/22:0/20:1(11Z)); Water; an electron-transfer quinone; electron-transfer quinol

References
PMID 22303259, PMID 21477884, PMID 14756771, PMID 12586344, PMID 11130712, PMID 27862469, PMID 11130713